Path2Models BMID000000141352: Ubiquinone and other terpenoid-quinone biosynthesis
Organism: Eggerthella sp. (strain YY7918)
14 reactions and 11 genes.
The model assigns no subsystems; reactions are grouped by the KEGG pathway of their KEGG reaction, so a group may be only a fragment of its pathway. Arrows are two-way because the pipeline did not curate directions.

reaction | equation | compartment | EC | gene rule | PMID
4-(2-carboxyphenyl)-4-oxobutanoyl-CoA dehydratase (cyclizing) | H2O + 1,4-dihydroxy-2-naphthoyl-CoA(4-) ⇌ H(+) + 4-(2'-carboxyphenyl)-4-oxobutyryl-CoA | intracellular | 4.1.3.36 | EGYY_26890 | -
(1R,6R)-6-hydroxy-2-succinylcyclohexa-2,4-diene-1-carboxylate hydrolyase (2-succinylbenzoate-forming) | 2-succinatobenzoate + H2O ⇌ (1R,6R)-2-(3-carboxylatopropanoyl)-6-hydroxycyclohexa-2,4-diene-1-carboxylate | intracellular | 4.2.1.113 | EGYY_26880 | -
2-succinyl-6-hydroxy-2,4-cyclohexadiene-1-carboxylate synthase | (1R,6R)-2-(3-carboxylatopropanoyl)-6-hydroxycyclohexa-2,4-diene-1-carboxylate + pyruvate ⇌ 2-succinyl-5-enolpyruvyl-6-hydroxy-3-cyclohexene-1-carboxylate | intracellular | 4.2.99.20 | EGYY_26910 | -
2-succinyl-5-enolpyruvyl-6-hydroxy-3-cyclohexene-1-carboxylate synthase | H(+) + 2-oxoglutarate + isochorismate(2-) ⇌ CO(2) + 2-succinyl-5-enolpyruvyl-6-hydroxy-3-cyclohexene-1-carboxylate | intracellular | 2.2.1.9 | EGYY_26920 | -
all-trans-polyprenyl diphosphate:1,4-dihydroxy-2-naphthoate polyprenyltransferase | 1,4-dihydroxy-2-naphthoate + all-trans-Octaprenyl diphosphate ⇌ diphosphate(3-) + CO(2) + 2-Demethylmenaquinone | intracellular | 2.5.1.74 | EGYY_13910 | -
S-adenosyl-L-methione:demethylmenaquinone methyltransferase | H(+) + S-adenosyl-L-homocysteine + Menaquinone ⇌ S-adenosyl-L-methionine + 2-Demethylmenaquinone | intracellular | 2.1.1.163 | EGYY_26510 | -
R06859 | H(+) + Phylloquinone + S-adenosyl-L-homocysteine ⇌ S-adenosyl-L-methionine + demethylphylloquinone | intracellular | 2.1.1.163 | EGYY_26510 | -
R06858 | 1,4-dihydroxy-2-naphthoate + Phytyl diphosphate ⇌ diphosphate(3-) + CO(2) + demethylphylloquinone | intracellular | 2.5.1.- | EGYY_13910 | -
R08774 | S-adenosyl-L-homocysteine + 2-Polyprenyl-3-methyl-6-methoxy-1,4-benzoquinone ⇌ S-adenosyl-L-methionine + 2-Polyprenyl-6-methoxy-1,4-benzoquinone | intracellular | 2.1.1.201 | EGYY_26510 | -
methyltransferase | H(+) + S-adenosyl-L-homocysteine + 2-Octaprenyl-3-methyl-6-methoxy-1,4-benzoquinone ⇌ S-adenosyl-L-methionine + 6-methoxy-2-octaprenyl-1,4-benzoquinone | intracellular | 2.1.1.163, 2.1.1.201 | EGYY_26510 | -
2-polyprenylphenol,NADPH:oxygen oxidoreductase (6-hydroxylating) | H2O + NADP(+) + 2-Polyprenyl-6-hydroxyphenol ⇌ H(+) + dioxygen + 2-Polyprenylphenol + NADPH | intracellular | - | EGYY_06950 or EGYY_28660 | -
R04987 | 3-(all-trans-octaprenyl)benzene-1,2-diol + H2O + NADP(+) ⇌ H(+) + 2-octaprenylphenol + dioxygen + NADPH | intracellular | 1.14.13.- | EGYY_06950 or EGYY_28660 | -
chorismate hydroxymutase | chorismate(2-) ⇌ isochorismate(2-) | intracellular | 5.4.4.2, 5.4.99.6 | EGYY_26930 | -
L-tyrosine:2-oxoglutarate aminotransferase | 2-oxoglutarate + L-tyrosine zwitterion ⇌ 3-(4-hydroxyphenyl)pyruvate + L-glutamate | intracellular | 2.6.1.1, 2.6.1.5, 2.6.1.57, 2.6.1.9 | EGYY_02660 or EGYY_20070 | -

Genes: EGYY_26910, EGYY_26890, EGYY_26880, EGYY_26920, EGYY_06950, EGYY_28660, EGYY_26930, EGYY_26510, EGYY_13910, EGYY_02660, EGYY_20070